allWorkspace (diCenzo-GC/Tn-Core): genome-scale metabolic model of an organism or community that the file does not name
File allWorkspace.mat in the GitHub repository diCenzo-GC/Tn-Core.

The model has 530 reactions, 524 metabolites and 486 genes. Metabolites by compartment: cytosol 505, extracellular space 19.
The model file names no subsystems; reactions are grouped by the subsystem or pathway that their identifiers have in BiGG, VMH, KEGG or MetaCyc, so a group may be only a fragment of its pathway.

Subsystems (reactions, genes):
- Reactions with no subsystem: 92, 152
- Fatty acid biosynthesis: 31, 12
- Purine metabolism: 25, 23
- Porphyrin and chlorophyll metabolism: 24, 22
- Pyrimidine metabolism: 23, 17
- Exchange and demand reactions: 22, 0
- Transport: 21, 43
- Aminoacyl-tRNA biosynthesis: 21, 22
- Lipopolysaccharide biosynthesis: 18, 8
- Phenylalanine, tyrosine and tryptophan biosynthesis: 18, 16
- Glycolysis / Gluconeogenesis: 13, 13
- Citrate cycle (TCA cycle): 12, 10
- Folate biosynthesis: 12, 8
- Terpenoid backbone biosynthesis: 11, 5
- Glycine, serine and threonine metabolism: 11, 11
- Arginine and proline metabolism: 11, 9
- Cysteine and methionine metabolism: 10, 8
- Pentose phosphate pathway: 10, 10
- Pantothenate and CoA biosynthesis: 10, 7
- Histidine metabolism: 10, 12
- Alanine, aspartate and glutamate metabolism: 9, 11
- Valine, leucine and isoleucine biosynthesis: 9, 6
- Riboflavin metabolism: 9, 5
- Ubiquinone and other terpenoid-quinone biosynthesis: 9, 6
- Lysine biosynthesis: 8, 7
- Nicotinate and nicotinamide metabolism: 8, 7
- One carbon pool by folate: 8, 5
- Amino sugar and nucleotide sugar metabolism: 5, 4
- Streptomycin biosynthesis: 5, 5
- Glyoxylate and dicarboxylate metabolism: 4, 3
- Valine, leucine and isoleucine degradation: 3, 1
- beta-Alanine metabolism: 3, 3
- D-Alanine metabolism: 3, 3
- Peptidoglycan biosynthesis: 3, 3
- Glutathione metabolism: 3, 3
- Fatty Acid Degradation: 2, 2
- Thiamine metabolism: 2, 2
- D-Glutamine and D-glutamate metabolism: 2, 2
- Glycerophospholipid metabolism: 2, 2
- long-chain fatty acid activation: 2, 1
- Butirosin and neomycin biosynthesis: 2, 1
- Biotin metabolism: 2, 1
- Sulfur metabolism: 2, 2
- Lipid A-core biosynthesis (E. coli K-12): 2, 0
- pentose phosphate pathway (oxidative branch) I: 1, 1
- superpathway of chorismate metabolism: 1, 1
- superpathway of (Kdo)2-lipid A biosynthesis: 1, 1
- superpathway of phospholipid biosynthesis I (bacteria): 1, 2
- Carbon fixation in photosynthetic organisms: 1, 1
- ATP biosynthesis: 1, 10
- Glycerolipid metabolism: 1, 1
- Nitrogen metabolism: 1, 1
- L-lysine biosynthesis I: 1, 1
- superpathway of histidine, purine, and pyrimidine biosynthesis: 1, 1
- Benzoate degradation: 1, 1
- Galactose metabolism: 1, 1
- Pentose and glucuronate interconversions: 1, 1
- Phenylalanine metabolism: 1, 2
- Carbon fixation pathways in prokaryotes: 1, 4
- (aminomethyl)phosphonate degradation: 1, 1
- Vitamin B6 metabolism: 1, 1
- succinoglycan biosynthesis: 1, 1

Biomass reaction Bulk soil biomass reaction: 0.0001 CoA + 0.0001 NADH + 0.0001 NAD + 0.0001 NADP + 0.0001 NADPH + 0.0001 Pyridoxal phosphate + 0.0001 Mg + 0.0001 fe3 + 0.0001 Fe2+ + 0.0001 K+ + 0.0001 Zn2+ + 0.0215424 Peptidoglycan polymer (n subunits) + 0.0001 Ubiquinone-8 + 0.0001 GSH + 5.2742e-05 Spermidine + 0.0001 Mn2+ + 0.0001 Tetrahydrofolate + 0.0001 FAD + 0.0001 FADH2 + 0.0001 TPP + 0.0156535 Phosphatidylglycerol dioctadec-11-enoyl + 0.0001 5-10-Methylenetetrahydrofolate + 0.000263561 Putrescine + 0.0001 PAN + 0.0299394 Glycogen + 0.0001 Calomide + 0.0001 Co2+ + 0.0001 Folate + 0.00401373 1,2-Diacyl-sn-glycerol dioctadec-11-enoyl + 0.0001 Riboflavin + 0.052821 phosphatidylethanolamine dioctadec-11-enoyl + 0.0001 Na+ + 0.0001 BIOT + 0.0001 Holo-[carboxylase] + 0.0001 Oxidized glutathione + 0.0001 Ca2+ + 0.00872007 core oligosaccharide lipid A + 0.00330739 cardiolipin tetraoctadec-11-enoyl + 0.118167 Lecithin + 0.00409928 Ornithine lipid + 0.0580792 Poly-beta-hydroxybutyrate + 0.0302411 n subunits low molecular weight succinoglycan + 0.00756029 n subunits high molecular weight succinoglycan + 0.00109966 DNA + 0.00278716 RNA + 0.000551676 Protein => 0.0215424 Peptidoglycan polymer (n-1 subunits) + 0.0299394 glycogen(n-1) + Biomass + 0.0580792 ((R)-3-Hydroxybutanoyl)(n-2) + 0.0302411 n-1 subunits low molecular weight succinoglycan + 0.00756029 n-1 subunits high molecular weight succinoglycan